61645.240 (emmamglass/ProbioticsAndWomensHealth): Nitrogen metabolism
Organism: Enterobacter asburiae
5 reactions and 14 genes.
The model file names no subsystems; reactions are grouped by the subsystem or pathway that their identifiers have in BiGG, VMH, KEGG or MetaCyc, so a group may be only a fragment of its pathway.
The model names genes by KEGG entries, such as ern:BFV67_03265. These are probably homologs, not this organism's own genes.

- Carbamate + ATP <=> ADP + Carbamoylphosphate in the cytosol. ATP:carbamate phosphotransferase (EC 2.7.2.2), encoded by ern:BFV67_03265 or enx:NI40_017140 or haxi:HAALTHF_04080n or eau:DI57_16060 or enx:NI40_003295.
- Hydroxylamine + NADH + 2 H+ => H2O + NAD + NH3 in the cytosol. Hydroxylamine Reductase (Nadh) (EC 1.7.1.10, 1.7.99.1), encoded by enx:NI40_006930 or metc:MTCT_1320.
- Ethylnitronate + O2 + H+ + FMNH2 <=> H2O + FMN + Acetaldehyde + Nitrite in the cytosol. ethylnitronate:oxygen 2-oxidoreductase (nitrite-forming) (EC 1.13.12.16), encoded by amij:EQM06_11510 or bao:BAMF_2926.
- Nitrite + 3 NADH + 4 H+ => NH4OH + H2O + 3 NAD in the cytosol. ammonium-hydroxide:NADP+ oxidoreductase (EC 1.7.1.4), encoded by enx:NI40_020535 or lni:CWR52_22200 or eau:DI57_20225.
- N2 + 16 H2O + 16 ATP + 8 Reducedferredoxin <=> 16 ADP + 16 Phosphate + 2 NH3 + 6 H+ + 8 Oxidizedferredoxin + H2 in the cytosol. reduced ferredoxin:dinitrogen oxidoreductase (ATP-hydrolysing) (EC 1.18.6.1), encoded by dku:Desku_2205 or mok:Metok_0807.